One subsystem of AGORA2 Escherichia coli 88 1467, a genome-scale metabolic model of Escherichia coli 88 1467, version 2.01: 33 reactions and 36 genes.

reaction | equation | compartment | EC | gene rule | PMID
3-hydroxycinnamate hydroxylase | 3-hydroxycinnamic acid + H+ + NADH + O2 -> 2,3-dihydroxicinnamic acid + H2O + NAD+ | cytosol | 1.14.13.- | BD99_RS22020 | -
2,3-dihydroxycinnamate 1,2-dioxygenase | 2,3-dihydroxicinnamic acid + O2 -> H+ + 2-hydroxy-6-ketononatrienedioate | cytosol | 1.13.11.16 | BD99_RS22015 | -
2-hydroxy-6-ketononotrienedioate hydrolase | H2O + 2-hydroxy-6-ketononatrienedioate -> Fumarate + H+ + 2-Oxopent-4-enoate | cytosol | 3.7.1.14 | BD99_RS22010 | -
2-oxopent-4-enoate hydratase | H2O + 2-Oxopent-4-enoate -> 4-Hydroxy-2-oxopentanoate | cytosol | 4.2.1.80 | BD99_RS22005 or WP_000160723.1 | -
4-hydroxy-2-oxopentanoate aldolase | 4-Hydroxy-2-oxopentanoate -> Acetaldehyde + Pyruvate | cytosol | 4.1.3.39 | (WP_001013510.1 or BD99_RS21995) or (WP_001013510.1 or BD99_RS21995) | -
3-(3-hydroxy-phenyl)propionate hydroxylase | 3-(3-hydroxy-phenyl)propionate + H+ + NADH + O2 -> 3-(2,3-Dihydroxyphenyl)propanoate + H2O + NAD+ | cytosol | 1.14.13.- | BD99_RS22020 | -
2,3-dihydroxypheylpropionate 1,2-dioxygenase | 3-(2,3-Dihydroxyphenyl)propanoate + O2 -> H+ + 2-Hydroxy-6-oxonona-2,4-diene-1,9-dioate | cytosol | 1.13.11.16 | BD99_RS22015 | -
2-hydroxy-6-ketonona-2,4-dienedioic acid hydrolase | H2O + 2-Hydroxy-6-oxonona-2,4-diene-1,9-dioate -> H+ + 2-Oxopent-4-enoate + Succinate | cytosol | 3.7.1.- | BD99_RS22010 | -
3-deoxy-D-arabino-heptulosonate 7-phosphate synthetase | D-Erythrose 4-phosphate + H2O + Phosphoenolpyruvate -> 2-Dehydro-3-deoxy-D-arabino-heptonate 7-phosphate + phosphate | cytosol | 4.1.2.15 | unknown gene and (BD99_RS13910 or BD99_RS08750 or BD99_RS20100) and unknown gene | -
3-dehydroquinate synthase | 2-Dehydro-3-deoxy-D-arabino-heptonate 7-phosphate -> 3-Dehydroquinate + phosphate | cytosol | 4.2.3.4 | WP_000439863.1 or BD99_RS05210 | -
3-dehydroquinate dehydratase, irreversible | 3-Dehydroquinate -> 3-Dehydroshikimate + H2O | cytosol | 4.2.1.10 | BD99_RS13975 | -
shikimate dehydrogenase | 3-Dehydroshikimate + H+ + NADPH <-> NADP+ + Shikimate | cytosol | 1.1.1.25 | BD99_RS05630 or BD99_RS0126670 or WP_000451254.1 or WP_000383479.1 | -
shikimate:NAD+ 3-oxidoreductase | NAD+ + Shikimate <-> 3-Dehydroshikimate + H+ + NADH | cytosol | - | WP_000383479.1 | -
shikimate kinase | ATP + Shikimate -> ADP + H+ + Shikimate 5-phosphate | cytosol | 2.7.1.71 | 1005396.3.4250_1.peg | -
3-phosphoshikimate 1-carboxyvinyltransferase | Phosphoenolpyruvate + Shikimate 5-phosphate <-> 5-O-(1-Carboxyvinyl)-3-phosphoshikimate + phosphate | cytosol | 2.5.1.19 | 1005396.3.1251_6.peg | -
chorismate synthase | 5-O-(1-Carboxyvinyl)-3-phosphoshikimate -> chorismate + phosphate | cytosol | 4.2.3.5 | 1005396.3.3152.peg | -
chorismate mutase | chorismate -> Prephenate | cytosol | 5.4.99.5 | 1005396.3.3453_10_13.peg or 1005396.3.3454_10_23.peg | -
L-arogenate aminotransferase | L-Arogenate + 2-Oxoglutarate <-> L-glutamate + Prephenate | cytosol | - | BD99_RS06570 or WP_001303670.1 | -
Phenylalanine Transaminase | 2-Oxoglutarate + L-phenylalanine <-> L-glutamate + keto-phenylpyruvate | cytosol | 2.6.1.1, 2.6.1.42, 2.6.1.5, 2.6.1.57, 2.6.1.58, 2.6.1.9 | 1005396.3.1271_16_21.peg or 1005396.3.1271_16_21.peg or 1005396.3.2761_20.peg or 1005396.3.5051_16.peg | -
L-arogenate:2-oxoglutarate aminotransferase | L-Arogenate + Oxaloacetate <-> L-aspartate + Prephenate | cytosol | 2.6.1.57 | 1005396.3.1271_16_21.peg or 1005396.3.1271_16_21.peg or 1005396.3.2761_20.peg or 1005396.3.5051_16.peg | -
prephenate dehydratase | H+ + Prephenate -> CO2 + H2O + keto-phenylpyruvate | cytosol | 4.2.1.51 | 1005396.3.3453_10_13.peg | -
L-quinate:NADP+ 3-oxidoreductase | NADP+ + Quinate <-> 3-Dehydroquinate + H+ + NADPH | cytosol | - | WP_000383479.1 | -
Quinate:NAD+ 5-oxidoreductase | NAD+ + Quinate <-> 3-Dehydroquinate + H+ + NADH | cytosol | - | WP_000383479.1 | -
Melilotate 3-monooxygenase | H+ + Melilotate + NADH + O2 -> 3-(2,3-Dihydroxyphenyl)propanoate + H2O + NAD+ | cytosol | 1.14.13.4 | BD99_RS22020 | -
Phenylacetate Coenzyme A Ligase | ATP + CoA + phenylacetate -> AMP + phenylacetyl-CoA(4-) + Diphosphate | cytosol | 6.2.1.30 | - | -
predicted multicomponent oxygenase/reductase subunit for phenylacetic acid degradation | H2O + O2 + phenylacetyl-CoA(4-) -> cis-dihydrodiol derivative of phenylacetyl-CoA | cytosol | 1.14.13.149 | - | -
Beta-ketoadipyl-CoA thiolase | CoA + cis-dihydrodiol derivative of phenylacetyl-CoA + H2O -> Acetyl-CoA + 3-hydroxyadipyl-CoA | cytosol | 2.3.1.16 | - | -
L-Phenylalanine Carboxy-Lyase | H+ + L-phenylalanine -> CO2 + 2-phenylethanamine | cytosol | 4.1.1.28, 4.1.1.53 | WP_001005582.1 or BD99_RS02085 | -
Phenylpropanoate Dioxygenase | H+ + NADH + O2 + Phenylpropanoate -> cis-3-(3-carboxyethyl)-3,5-cyclohexadiene-1,2-diol + NAD+ | cytosol | 1.14.12.19 | BD99_RS09030 or BD99_RS09025 or (BD99_RS09020 and BD99_RS09010) | -
2,3-dihydroxyphenylpropionate dehydrogenase | cis-3-(3-carboxyethyl)-3,5-cyclohexadiene-1,2-diol + NAD+ -> 3-(2,3-Dihydroxyphenyl)propanoate + H+ + NADH | cytosol | 1.3.1.87 | BD99_RS09015 | -
L-Phenylalanine ammonia-lyase | L-phenylalanine <-> trans-Cinnamate + Ammonium | cytosol | - | BD99_RS29665 or WP_001301840.1 | -
Cinnamate dioxygenase | trans-Cinnamate + H+ + NADH + O2 -> cis-3-(3-carboxyethenyl)-3,5-cyclohexadiene-1,2-diol + NAD+ | cytosol | 1.14.12.19, 1.14.12.- | BD99_RS09030 or BD99_RS09025 | -
2,3-dihydroxycinnamate dehydrogenase | cis-3-(3-carboxyethenyl)-3,5-cyclohexadiene-1,2-diol + NAD+ -> 2,3-dihydroxicinnamic acid + H+ + NADH | cytosol | 1.3.1.87 | BD99_RS09015 | -

Subsystem: Phenylalanine metabolism